Peptide metabolism in Staphylococcus aureus LVP5
Subsystem of AGORA2 Staphylococcus aureus LVP5, a genome-scale metabolic model of Staphylococcus aureus LVP5, version 2.01. It holds 18 reactions and 3 genes.

- L-alanyl-L-aspartate + H2O ⇌ L-alanine + L-aspartate in the cytosol. Hydrolysis of L-alanyl-L-aspartate (EC 3.4.11.23), encoded by G350_RS0113910 or G350_RS0108945 or G350_RS0102120. MetaNetX MNXR63966.
- L-alanyl-L-glutamine + H2O ⇌ L-alanine + L-glutamine in the cytosol. Hydrolysis of L-alanyl-L-glutamine (EC 3.4.11.23), encoded by G350_RS0113910 or G350_RS0108945 or G350_RS0102120. MetaNetX MNXR63967.
- L-alanyl-L-glutamate + H2O ⇌ L-alanine + L-glutamate in the cytosol. Hydrolysis of L-alanyl-L-glutamate (EC 3.4.11.23), encoded by G350_RS0113910 or G350_RS0108945 or G350_RS0102120. MetaNetX MNXR46338.
- L-alanylglycine + H2O ⇌ L-alanine + Glycine in the cytosol. Hydrolysis of L-alanylglycine (EC 3.4.11.23), encoded by G350_RS0113910 or G350_RS0108945 or G350_RS0102120. MetaNetX MNXR63968.
- L-alanyl-L-histidine + H2O ⇌ L-alanine + L-histidine in the cytosol. Hydrolysis of L-alanyl-L-histidine (EC 3.4.11.23), encoded by G350_RS0113910 or G350_RS0108945 or G350_RS0102120. MetaNetX MNXR63969.
- L-alanyl-L-leucine + H2O ⇌ L-alanine + L-leucine in the cytosol. Hydrolysis of L-alanyl-L-leucine (EC 3.4.11.23), encoded by G350_RS0113910 or G350_RS0108945 or G350_RS0102120. MetaNetX MNXR14387.
- L-alanyl-L-threonine + H2O ⇌ L-alanine + L-threonine in the cytosol. Hydrolysis of L-alanyl-L-threonine (EC 3.4.11.23), encoded by G350_RS0113910 or G350_RS0108945 or G350_RS0102120. MetaNetX MNXR80879.
- H2O + L-methionyl-L-alanine ⇌ L-alanine + L-methionine in the cytosol. Hydrolysis of L-methionyl-L-alanine (EC 3.4.11.23), encoded by G350_RS0113910 or G350_RS0108945 or G350_RS0102120. MetaNetX MNXR80876.
- Glycyl-L-methionine + H2O ⇌ Glycine + L-methionine in the cytosol. Hydrolysis of Glycyl-L-methionine (EC 3.4.11.23), encoded by G350_RS0113910 or G350_RS0108945 or G350_RS0102120. MetaNetX MNXR63965.
- Glycyl-L-asparagine + H2O ⇌ L-asparagine + Glycine in the cytosol. Hydrolysis of Glycyl-L-asparagine (EC 3.4.11.23), encoded by G350_RS0113910 or G350_RS0108945 or G350_RS0102120. MetaNetX MNXR63971.
- Glycyl-L-aspartate + H2O ⇌ L-aspartate + Glycine in the cytosol. Hydrolysis of Glycyl-L-aspartate (EC 3.4.11.23), encoded by G350_RS0113910 or G350_RS0108945 or G350_RS0102120. MetaNetX MNXR63975.
- Glycyl-L-glutamine + H2O ⇌ L-glutamine + Glycine in the cytosol. Hydrolysis of Glycyl-L-glutamine (EC 3.4.11.23), encoded by G350_RS0113910 or G350_RS0108945 or G350_RS0102120. MetaNetX MNXR63972.
- Glycyl-L-glutamate + H2O ⇌ L-glutamate + Glycine in the cytosol. Hydrolysis of Glycyl-L-glutamate (EC 3.4.11.23), encoded by G350_RS0113910 or G350_RS0108945 or G350_RS0102120. MetaNetX MNXR63973.
- Glycylleucine + H2O ⇌ Glycine + L-leucine in the cytosol. Hydrolysis of Glycylleucine (EC 3.4.11.2), encoded by G350_RS0113910 or G350_RS0108945 or G350_RS0102120. MetaNetX MNXR100349.
- Glycylphenylalanine + H2O ⇌ Glycine + L-phenylalanine in the cytosol. Hydrolysis of Glycylphenylalanine (EC 3.4.11.2), encoded by G350_RS0113910 or G350_RS0108945 or G350_RS0102120. MetaNetX MNXR100357.
- Glycylproline + H2O ⇌ Glycine + L-proline in the cytosol. Hydrolysis of Prolylglycine (EC 3.4.13.18), encoded by G350_RS0113910 or G350_RS0108945 or G350_RS0102120. MetaNetX MNXR100360.
- Glycyl-L-tyrosine + H2O ⇌ Glycine + L-tyrosine in the cytosol. Hydrolysis of Glycyl-L-tyrosine (EC 3.4.11.23), encoded by G350_RS0113910 or G350_RS0108945 or G350_RS0102120. MetaNetX MNXR29607.
- Gly-Cys + H2O → L-cysteine + Glycine in the cytosol. Gly-Cys aminopeptidase, encoded by G350_RS0113910 or G350_RS0108945 or G350_RS0102120. MetaNetX MNXR29604.